Path2Models BMID000000140435: Aminoacyl-tRNA biosynthesis
Organism: Pseudomonas putida (strain F1 / ATCC 700007)
26 reactions and 51 genes.
The model assigns no subsystems; reactions are grouped by the KEGG pathway of their KEGG reaction, so a group may be only a fragment of its pathway. Arrows are two-way because the pipeline did not curate directions.

reaction | equation | compartment | EC | gene rule | PMID
MNXR55909_i: selenophosphate:L-seryl-tRNASec selenium transferase | H(+) + phosphate + L-selenocysteinyl-tRNA(Sec) <=> selenophosphate + L-seryl-tRNA(Sec) | intracellular | 2.9.1.1 | Pput_0527 or MetaCyc_GI26_543_MONOMER | -
MNXR60695_i: L-serine:tRNASec ligase (AMP-forming) | H(+) + ATP + L-serine + tRNA(Sec) <=> diphosphate(3-) + AMP + L-seryl-tRNA(Sec) | intracellular | 6.1.1.11 | Pput_1833 or MetaCyc_GI26_1879_MONOMER | -
MNXR48752_i: L-glutamate:tRNA(Glu) ligase (AMP-forming) | ATP + L-glutamate + tRNA(Glu) <=> diphosphate(3-) + AMP + L-glutamyl-tRNA(Glu) | intracellular | 6.1.1.17, 6.1.1.24 | Pput_3783 or MetaCyc_GI26_3855_MONOMER | -
MNXR59559_i: Glu-tRNA(Gln):L-glutamine amido-ligase(ADP-forming) | H2O + ATP + L-glutamine zwitterion + L-glutamyl-tRNA(Glu) <=> 2 H(+) + ADP + L-glutamate + Gln-tRNA(Gln) + phosphate | intracellular | 6.3.5.7 | Pput_0653 or Pput_0970 or Pput_0971 or Pput_0972 or MetaCyc_GI26_998_MONOMER or MetaCyc_GI26_1000_MONOMER | -
MNXR35885_i: L-Glutamine:tRNA(Gln) ligase (AMP-forming) | H(+) + diphosphate(3-) + AMP + Gln-tRNA(Gln) <=> ATP + L-glutamine zwitterion + tRNA(Gln) | intracellular | 6.1.1.18 | Pput_2787 or MetaCyc_GI26_2835_MONOMER | -
MNXR36000_i: Asp-tRNA(Asn):L-glutamine amido-ligase (ADP-forming) | H2O + ATP + L-glutamine zwitterion + L-aspartyl-tRNA(Asn) <=> 2 H(+) + ADP + L-glutamate + Asn-tRNA(Asn) + phosphate | intracellular | 6.3.5.6 | Pput_0653 or Pput_0970 or Pput_0971 or Pput_0972 | -
MNXR48605_i: L-Asparagine:tRNA(Asn) ligase (AMP-forming) | H(+) + diphosphate(3-) + AMP + Asn-tRNA(Asn) <=> L-asparagine zwitterion + ATP + tRNA(Asn) | intracellular | 6.1.1.22 | - | -
MNXR59509_i: L-Glutamate:tRNA(Gln) ligase (AMP-forming) | H(+) + ATP + tRNA(Gln) + L-glutamate <=> diphosphate(3-) + AMP + L-glutamyl-tRNA(Glu) | intracellular | 6.1.1.24 | MetaCyc_GI26_3855_MONOMER | -
MNXR48610_i: L-Isoleucine:tRNA(Ile) ligase (AMP-forming) | H(+) + diphosphate(3-) + AMP + L-isoleucyl-tRNA(Ile) <=> L-isoleucine zwitterion + ATP + tRNA(Ile) | intracellular | 6.1.1.5 | Pput_0644 or MetaCyc_GI26_662_MONOMER | -
MNXR48609_i: L-Histidine:tRNA(His) ligase (AMP-forming) | H(+) + diphosphate(3-) + AMP + L-histidyl-tRNA(His) <=> L-histidine zwitterion + ATP + tRNA(His) | intracellular | 6.1.1.21 | Pput_0884 or MetaCyc_GI26_912_MONOMER | -
MNXR48614_i: L-Phenylalanine:tRNA(Ala) ligase (AMP-forming) | H(+) + diphosphate(3-) + AMP + L-phenylalanyl-tRNA(Phe) <=> ATP + tRNA(Phe) + L-phenylalanine | intracellular | 6.1.1.20 | Pput_3220 or Pput_3221 or MetaCyc_GI26_3269_MONOMER or MetaCyc_GI26_3270_MONOMER | -
MNXR48603_i: L-Arginine:tRNA(Arg) ligase (AMP-forming) | 2 H(+) + diphosphate(3-) + AMP + Arg-tRNA(Arg) <=> ATP + L-argininium(1+) + tRNA(Arg) | intracellular | 6.1.1.19 | Pput_4962 or MetaCyc_GI26_5055_MONOMER | -
MNXR55176_i: L-Cysteine:tRNA(Cys) ligase (AMP-forming) | H(+) + ATP + L-cysteine zwitterion + tRNA(Cys) <=> diphosphate(3-) + AMP + L-cysteinyl-tRNA(Cys) | intracellular | 6.1.1.16 | Pput_2786 or MetaCyc_GI26_2834_MONOMER | -
MNXR48608_i: glycine:tRNA(Gly) ligase (AMP-forming) | H(+) + diphosphate(3-) + AMP + glycyl-tRNA(Gly) <=> glycine + ATP + tRNA(Gly) | intracellular | 6.1.1.14 | Pput_0076 or Pput_0077 or MetaCyc_GI26_76_MONOMER or MetaCyc_GI26_77_MONOMER | -
MNXR55086_i: L-Aspartate:tRNA(Asp) ligase (AMP-forming) | ATP + L-aspartate(1-) + tRNA(Asp) <=> diphosphate(3-) + AMP + L-aspartyl-tRNA(Asn) | intracellular | 6.1.1.12, 6.1.1.23 | Pput_1242 or MetaCyc_GI26_1278_MONOMER | -
MNXR48615_i: L-Serine:tRNA(Ser) ligase (AMP-forming) | H(+) + diphosphate(3-) + AMP + L-seryl-tRNA(Ser) <=> ATP + L-serine + tRNA(Ser) | intracellular | 6.1.1.11 | Pput_1833 or MetaCyc_GI26_1879_MONOMER | -
MNXR48613_i: L-Methionine:tRNAMet ligase (AMP-forming) | H(+) + diphosphate(3-) + AMP + Met-tRNA(Met) <=> ATP + L-methionine zwitterion + tRNA(Met) | intracellular | 6.1.1.10 | Pput_1137 or MetaCyc_GI26_1165_MONOMER | -
MNXR50045_i: L-Valine:tRNAVal ligase (AMP-forming) | H(+) + diphosphate(3-) + AMP + L-valyl-tRNA(Val) <=> L-valine zwitterion + ATP + tRNA(Val) | intracellular | 6.1.1.9 | Pput_1015 or MetaCyc_GI26_1043_MONOMER | -
MNXR39686_i: L-Alanine:tRNA(Ala) ligase (AMP-forming) | H(+) + diphosphate(3-) + AMP + Ala-tRNA(Ala) <=> ATP + L-alanine zwitterion + tRNA(Ala) | intracellular | 6.1.1.7 | Pput_1441 or MetaCyc_GI26_1479_MONOMER | -
MNXR55679_i: L-Lysine:tRNALys ligase (AMP-forming) | H(+) + ATP + L-lysinium(1+) + MNXM95609 <=> diphosphate(3-) + AMP + L-lysyl-tRNA(Lys) | intracellular | 6.1.1.6 | Pput_4226 or MetaCyc_GI26_4309_MONOMER | -
MNXR48611_i: L-Leucine:tRNA(Leu) ligase (AMP-forming) | H(+) + diphosphate(3-) + AMP + Leu-tRNA(Leu) <=> L-leucine zwitterion + ATP + tRNA(Leu) | intracellular | 6.1.1.4 | Pput_4669 or MetaCyc_GI26_4760_MONOMER | -
MNXR48616_i: L-Threonine:tRNA(Thr) ligase (AMP-forming) | H(+) + diphosphate(3-) + AMP + L-threonyl-tRNA(Thr) <=> L-threonine zwitterion + ATP + tRNA(Thr) | intracellular | 6.1.1.3 | Pput_3225 or MetaCyc_GI26_3274_MONOMER | -
MNXR48617_i: L-Tryptophan -tRNA(Trp) ligase (AMP-forming) | H(+) + diphosphate(3-) + AMP + L-tryptophyl-tRNA(Trp) <=> ATP + tRNA(Trp) + L-tryptophan zwitterion | intracellular | 6.1.1.2 | Pput_4413 or MetaCyc_GI26_4497_MONOMER | -
MNXR39679_i: L-Tyrosine:tRNA(Tyr) ligase (AMP-forming) | H(+) + diphosphate(3-) + AMP + L-tyrosyl-tRNA(Tyr) <=> ATP + L-tyrosine zwitterion + tRNA(Tyr) | intracellular | 6.1.1.1 | Pput_0469 or MetaCyc_GI26_476_MONOMER | -
MNXR39691_i: L-proline:tRNA(Pro) ligase (AMP-forming) | H(+) + diphosphate(3-) + AMP + L-prolyl-tRNA(Pro) <=> L-proline + ATP + tRNA(Pro) | intracellular | 6.1.1.15 | Pput_1234 or MetaCyc_GI26_1270_MONOMER | -
MNXR55425_i: 10-Formyltetrahydrofolate:L-methionyl-tRNA N-formyltransferase | (6S)-5,6,7,8-tetrahydrofolate + N-formylmethionyl-tRNA(fMet) <=> 10-formyltetrahydrofolate(2-) + Met-tRNA(Met) | intracellular | 2.1.2.9 | Pput_0083 | -